Carotenoid biosynthesis in Rhizobium tropici CIAT 899
Subsystem of KBase model GCF_000330885.1, a genome-scale metabolic model of Rhizobium tropici CIAT 899. It holds 3 reactions and 1 gene.
The model file names no subsystems; reactions are grouped by the subsystem or pathway that their identifiers have in BiGG, VMH, KEGG or MetaCyc, so a group may be only a fragment of its pathway.

reaction | equation | compartment | EC | gene rule | PMID
Geranylgeranyl-diphosphate:geranylgeranyl-diphosphate geranylgeranyltransferase | 2 Geranylgeranyl diphosphate -> PPi + H+ + Prephytoene diphosphate | cytosol | 2.5.1.32, 2.5.1.99 | RTCIAT899_RS07920 | -
prephytoene diphosphate:geranylgeranyl-diphosphate geranylgeranyltransferase | Prephytoene diphosphate -> PPi + H+ + 15-cis-Phytoene | cytosol | 2.5.1.32 | RTCIAT899_RS07920 | -
prephytoene diphosphate:geranylgeranyl-diphosphate geranylgeranyltransferase | Prephytoene diphosphate -> PPi + H+ + Phytoene | cytosol | 2.5.1.32 | RTCIAT899_RS07920 | -